A KEGG organism pathway
Organism: Salmonella enterica subsp. enterica serovar Bovismorbificans (Prokaryotes > Bacteria > Enterobacteria > Salmonella) (part 3 of 10)
Genes are placed on KEGG's reference pathway by orthology. The organism may not use every step.

## Reaction sequence 16
4) 5-Amino-6-(5'-phospho-D-ribitylamino)uracil <=> 5-Amino-6-(1-D-ribitylamino)uracil. 5-Amino-6-(5'-phospho-D-ribitylamino)uracil + H2O <=> 5-Amino-6-(1-D-ribitylamino)uracil + Orthophosphate (R07280, EC 3.1.3.104). Catalysed by FMN hydrolase / 5-amino-6-(5-phospho-D-ribitylamino)uracil phosphatase: BN855_8480; FMN hydrolase / 5-amino-6-(5-phospho-D-ribitylamino)uracil phosphatase: BN855_40210.
5) New starting compound: D-Ribulose 5-phosphate <=> L-3,4-Dihydroxybutan-2-one 4-phosphate. D-Ribulose 5-phosphate <=> L-3,4-Dihydroxybutan-2-one 4-phosphate + Formate (R07281, EC 4.1.99.12). Catalysed by 3,4-dihydroxy 2-butanone 4-phosphate synthase: ribB (BN855_32750).
6) 5-Amino-6-(1-D-ribitylamino)uracil + L-3,4-Dihydroxybutan-2-one 4-phosphate <=> 6,7-Dimethyl-8-(D-ribityl)lumazine. 5-Amino-6-(1-D-ribitylamino)uracil + L-3,4-Dihydroxybutan-2-one 4-phosphate <=> 6,7-Dimethyl-8-(D-ribityl)lumazine + 2 H2O + Orthophosphate (R04457, EC 2.5.1.78). Catalysed by 6,7-dimethyl-8-ribityllumazine synthase: ribH (BN855_4140).
7) 6,7-Dimethyl-8-(D-ribityl)lumazine <=> Riboflavin. 2 6,7-Dimethyl-8-(D-ribityl)lumazine <=> Riboflavin + 5-Amino-6-(1-D-ribitylamino)uracil (R00066, EC 2.5.1.9). Catalysed by riboflavin synthase: ribE (BN855_14630).
8) Riboflavin <=> FMN. ATP + Riboflavin <=> ADP + FMN (R00549, EC 2.7.1.26). Catalysed by riboflavin kinase / FMN adenylyltransferase: ribF (BN855_470).
9) FMN <=> FAD. ATP + FMN <=> Diphosphate + FAD (R00161, EC 2.7.7.2). Catalysed by riboflavin kinase / FMN adenylyltransferase: ribF.

## Reaction sequence 17
1) Chorismate <=> Isochorismate (R01717, EC 5.4.4.2). Catalysed by isochorismate synthase: BN855_5870; menaquinone-specific isochorismate synthase: BN855_23910.
2) Isochorismate <=> 2-Succinyl-5-enolpyruvyl-6-hydroxy-3-cyclohexene-1-carboxylate. Isochorismate + 2-Oxoglutarate <=> 2-Succinyl-5-enolpyruvyl-6-hydroxy-3-cyclohexene-1-carboxylate + CO2 (R08165, EC 2.2.1.9). Catalysed by 2-succinyl-5-enolpyruvyl-6-hydroxy-3-cyclohexene-1-carboxylate synthase: menD (BN855_23900).
3) 2-Succinyl-5-enolpyruvyl-6-hydroxy-3-cyclohexene-1-carboxylate <=> (1R,6R)-6-Hydroxy-2-succinylcyclohexa-2,4-diene-1-carboxylate. 2-Succinyl-5-enolpyruvyl-6-hydroxy-3-cyclohexene-1-carboxylate <=> (1R,6R)-6-Hydroxy-2-succinylcyclohexa-2,4-diene-1-carboxylate + Pyruvate (R08166, EC 4.2.99.20). Catalysed by 2-succinyl-6-hydroxy-2,4-cyclohexadiene-1-carboxylate synthase: BN855_23890.
4) (1R,6R)-6-Hydroxy-2-succinylcyclohexa-2,4-diene-1-carboxylate <=> 2-Succinylbenzoate. 2-Succinylbenzoate + H2O <=> (1R,6R)-6-Hydroxy-2-succinylcyclohexa-2,4-diene-1-carboxylate (R04031, EC 4.2.1.113). Catalysed by o-succinylbenzoate synthase: menC (BN855_23870).
5) 2-Succinylbenzoate <=> 2-Succinylbenzoyl-CoA. ATP + 2-Succinylbenzoate + CoA <=> AMP + Diphosphate + 2-Succinylbenzoyl-CoA (R04030, EC 6.2.1.26). Catalysed by o-succinylbenzoate---CoA ligase: BN855_23860.
6) 2-Succinylbenzoyl-CoA <=> 1,4-Dihydroxy-2-naphthoyl-CoA. 2-Succinylbenzoyl-CoA <=> 1,4-Dihydroxy-2-naphthoyl-CoA + H2O (R07263, EC 4.1.3.36). Catalysed by naphthoate synthase: BN855_23880.
7) 1,4-Dihydroxy-2-naphthoyl-CoA <=> 1,4-Dihydroxy-2-naphthoate. 1,4-Dihydroxy-2-naphthoyl-CoA + H2O <=> 1,4-Dihydroxy-2-naphthoate + CoA (R07262, EC 3.1.2.28). Catalysed by 1,4-dihydroxy-2-naphthoyl-CoA hydrolase: BN855_14030.
8) 1,4-Dihydroxy-2-naphthoate + all-trans-Polyprenyl diphosphate <=> Demethylmenaquinol. all-trans-Polyprenyl diphosphate + 1,4-Dihydroxy-2-naphthoate <=> Demethylmenaquinol + Diphosphate + CO2 (R10757, EC 2.5.1.74). Catalysed by 1,4-dihydroxy-2-naphthoate polyprenyltransferase: menA (BN855_41670).
9) Demethylmenaquinol <=> Menaquinol. Demethylmenaquinol + S-Adenosyl-L-methionine <=> Menaquinol + S-Adenosyl-L-homocysteine (R09736, EC 2.1.1.163). Catalysed by demethylmenaquinone methyltransferase / 2-methoxy-6-polyprenyl-1,4-benzoquinol methylase: BN855_40420.

## Reaction sequence 18
1) Chorismate <=> 4-Hydroxybenzoate. 4-Hydroxybenzoate + Pyruvate <=> Chorismate (R01302, EC 4.1.3.40). Catalysed by chorismate lyase: BN855_43020.
2) 4-Hydroxybenzoate + all-trans-Polyprenyl diphosphate <=> 4-Hydroxy-3-polyprenylbenzoate. all-trans-Polyprenyl diphosphate + 4-Hydroxybenzoate <=> 4-Hydroxy-3-polyprenylbenzoate + Diphosphate (R05000, EC 2.5.1.39). Catalysed by 4-hydroxybenzoate polyprenyltransferase: BN855_43030.
3) 4-Hydroxy-3-polyprenylbenzoate <=> 2-Polyprenylphenol. 2-Polyprenylphenol + CO2 <=> 4-Hydroxy-3-polyprenylbenzoate (R04985, EC 4.1.1.98). Catalysed by 4-hydroxy-3-polyprenylbenzoate decarboxylase: ubiD (BN855_40500); flavin prenyltransferase: BN855_24420, BN855_29640.
4) 2-Polyprenylphenol <=> 2-Polyprenyl-6-hydroxyphenol. 2-Polyprenylphenol + NADPH + H+ + Oxygen <=> 2-Polyprenyl-6-hydroxyphenol + NADP+ + H2O (R08768, EC 1.14.13.240). Catalysed by 2-polyprenylphenol 6-hydroxylase: BN855_31230.
5) 2-Polyprenyl-6-hydroxyphenol <=> 2-Polyprenyl-6-methoxyphenol. 2-Polyprenyl-6-hydroxyphenol + S-Adenosyl-L-methionine <=> 2-Polyprenyl-6-methoxyphenol + S-Adenosyl-L-homocysteine (R08769, EC 2.1.1.222). Catalysed by 2-polyprenyl-6-hydroxyphenyl methylase / 3-demethylubiquinone-9 3-methyltransferase: BN855_23570.
6) 2-Polyprenyl-6-methoxyphenol <=> 2-Methoxy-6-all-trans-polyprenyl-1,4-benzoquinol. 2-Polyprenyl-6-methoxyphenol + Oxygen <=> 2-Methoxy-6-all-trans-polyprenyl-1,4-benzoquinol + H2O (R12658, EC 1.14.13.-). Catalysed by 2-octaprenyl-6-methoxyphenol hydroxylase: BN855_31240.
7) 2-Methoxy-6-all-trans-polyprenyl-1,4-benzoquinol <=> 5-Methoxy-2-methyl-3-(all-trans-polyprenyl)benzene-1,4-diol. S-Adenosyl-L-methionine + 2-Methoxy-6-all-trans-polyprenyl-1,4-benzoquinol <=> S-Adenosyl-L-homocysteine + 5-Methoxy-2-methyl-3-(all-trans-polyprenyl)benzene-1,4-diol (R09737, EC 2.1.1.201). Catalysed by demethylmenaquinone methyltransferase / 2-methoxy-6-polyprenyl-1,4-benzoquinol methylase: BN855_40420.
8) 5-Methoxy-2-methyl-3-(all-trans-polyprenyl)benzene-1,4-diol <=> 3-Demethylubiquinol. 5-Methoxy-2-methyl-3-(all-trans-polyprenyl)benzene-1,4-diol + Reduced acceptor + Oxygen <=> 3-Demethylubiquinol + Acceptor + H2O (R12067, EC 1.14.99.60). Catalysed by 3-demethoxyubiquinol 3-hydroxylase: BN855_6640.
9) 3-Demethylubiquinol <=> Ubiquinol. S-Adenosyl-L-methionine + 3-Demethylubiquinol <=> S-Adenosyl-L-homocysteine + Ubiquinol (R12657, EC 2.1.1.64). Catalysed by 2-polyprenyl-6-hydroxyphenyl methylase / 3-demethylubiquinone-9 3-methyltransferase: BN855_23570.

## Reaction sequence 19
1) D-Glyceraldehyde 3-phosphate + Pyruvate <=> 1-Deoxy-D-xylulose 5-phosphate. Pyruvate + D-Glyceraldehyde 3-phosphate <=> 1-Deoxy-D-xylulose 5-phosphate + CO2 (R05636, EC 2.2.1.7). Catalysed by 1-deoxy-D-xylulose-5-phosphate synthase: dxs (BN855_4190).
2) 1-Deoxy-D-xylulose 5-phosphate <=> 2-C-Methyl-D-erythritol 4-phosphate. 2-C-Methyl-D-erythritol 4-phosphate + NADP+ <=> 1-Deoxy-D-xylulose 5-phosphate + NADPH + H+ (R05688, EC 1.1.1.267). Catalysed by 1-deoxy-D-xylulose-5-phosphate reductoisomerase: dxr (BN855_2360).
3) 2-C-Methyl-D-erythritol 4-phosphate <=> 4-(Cytidine 5'-diphospho)-2-C-methyl-D-erythritol. 2-C-Methyl-D-erythritol 4-phosphate + CTP <=> 4-(Cytidine 5'-diphospho)-2-C-methyl-D-erythritol + Diphosphate (R05633, EC 2.7.7.60). Catalysed by 2-C-methyl-D-erythritol 4-phosphate cytidylyltransferase: ygbP (BN855_29740).
4) 4-(Cytidine 5'-diphospho)-2-C-methyl-D-erythritol <=> 2-Phospho-4-(cytidine 5'-diphospho)-2-C-methyl-D-erythritol. 4-(Cytidine 5'-diphospho)-2-C-methyl-D-erythritol + ATP <=> 2-Phospho-4-(cytidine 5'-diphospho)-2-C-methyl-D-erythritol + ADP (R05634, EC 2.7.1.148). Catalysed by 4-diphosphocytidyl-2-C-methyl-D-erythritol kinase: BN855_18330.
5) 2-Phospho-4-(cytidine 5'-diphospho)-2-C-methyl-D-erythritol <=> 2-C-Methyl-D-erythritol 2,4-cyclodiphosphate. 2-Phospho-4-(cytidine 5'-diphospho)-2-C-methyl-D-erythritol <=> 2-C-Methyl-D-erythritol 2,4-cyclodiphosphate + CMP (R05637, EC 4.6.1.12). Catalysed by 2-C-methyl-D-erythritol 2,4-cyclodiphosphate synthase: ispF (BN855_29730).
6) 2-C-Methyl-D-erythritol 2,4-cyclodiphosphate <=> 1-Hydroxy-2-methyl-2-butenyl 4-diphosphate. 2-C-Methyl-D-erythritol 2,4-cyclodiphosphate + 2 Reduced ferredoxin <=> 1-Hydroxy-2-methyl-2-butenyl 4-diphosphate + H2O + 2 Oxidized ferredoxin (R08689, EC 1.17.7.1). Catalysed by (E)-4-hydroxy-3-methylbut-2-enyl-diphosphate synthase: gcpE (BN855_26090). Alternatively: 1-Hydroxy-2-methyl-2-butenyl 4-diphosphate + H2O + Oxidized flavodoxin <=> 2-C-Methyl-D-erythritol 2,4-cyclodiphosphate + Reduced flavodoxin (R10859, EC 1.17.7.3). Catalysed by (E)-4-hydroxy-3-methylbut-2-enyl-diphosphate synthase: gcpE.
7) 1-Hydroxy-2-methyl-2-butenyl 4-diphosphate <=> Isopentenyl diphosphate. 1-Hydroxy-2-methyl-2-butenyl 4-diphosphate + 2 Reduced ferredoxin + 2 H+ <=> Isopentenyl diphosphate + 2 Oxidized ferredoxin + H2O (R05884, EC 1.17.7.4). Catalysed by 4-hydroxy-3-methylbut-2-en-1-yl diphosphate reductase: ispH (BN855_510).
8) Isopentenyl diphosphate <=> Dimethylallyl diphosphate (R01123, EC 5.3.3.2). Catalysed by isopentenyl-diphosphate Delta-isomerase: idi (BN855_31030).

## Reaction sequence 20 (genes listed for only part of it)
1) Sulfur-carrier protein <=> Adenylyl-[sulfur-carrier protein]. Sulfur-carrier protein + ATP <=> Adenylyl-[sulfur-carrier protein] + Diphosphate (R07459, EC 2.7.7.73). Catalysed by sulfur carrier protein ThiS adenylyltransferase: thiG (BN855_42280).
2) Adenylyl-[sulfur-carrier protein] <=> Thiocarboxy-[sulfur-carrier protein]. [Enzyme]-S-sulfanylcysteine + Adenylyl-[sulfur-carrier protein] + Reduced acceptor <=> AMP + Thiocarboxy-[sulfur-carrier protein] + [Enzyme]-cysteine + Acceptor (R07461, EC 2.8.1.4). Catalysed by tRNA uracil 4-sulfurtransferase: thiI (BN855_4220).
3) New starting compound: L-Tyrosine <=> Iminoglycine. L-Tyrosine + S-Adenosyl-L-methionine + Reduced acceptor <=> Iminoglycine + 4-Cresol + 5'-Deoxyadenosine + L-Methionine + Acceptor (R10246, EC 4.1.99.19). Catalysed by 2-iminoacetate synthase: BN855_42250.
4) 1-Deoxy-D-xylulose 5-phosphate + Iminoglycine + Thiocarboxy-[sulfur-carrier protein] <=> 2-[(2R,5Z)-2-Carboxy-4-methylthiazol-5(2H)-ylidene]ethyl phosphate. 1-Deoxy-D-xylulose 5-phosphate + Iminoglycine + Thiocarboxy-[sulfur-carrier protein] <=> 2-[(2R,5Z)-2-Carboxy-4-methylthiazol-5(2H)-ylidene]ethyl phosphate + Sulfur-carrier protein + 2 H2O (R10247, EC 2.8.1.10). Catalysed by thiazole synthase: BN855_42260.
5) 2-[(2R,5Z)-2-Carboxy-4-methylthiazol-5(2H)-ylidene]ethyl phosphate <=> 2-(2-Carboxy-4-methylthiazol-5-yl)ethyl phosphate. Reaction R09977. No gene is listed for this step.
6) New starting compound: Aminoimidazole ribotide <=> 4-Amino-2-methyl-5-(phosphooxymethyl)pyrimidine. Aminoimidazole ribotide + S-Adenosyl-L-methionine <=> 4-Amino-2-methyl-5-(phosphooxymethyl)pyrimidine + 5'-Deoxyadenosine + L-Methionine + Formate + CO (R03472, EC 4.1.99.17). Catalysed by phosphomethylpyrimidine synthase: thiC (BN855_42300).
7) 4-Amino-2-methyl-5-(phosphooxymethyl)pyrimidine <=> 4-Amino-5-hydroxymethyl-2-methylpyrimidine diphosphate. ATP + 4-Amino-2-methyl-5-(phosphooxymethyl)pyrimidine <=> ADP + 4-Amino-5-hydroxymethyl-2-methylpyrimidine diphosphate (R04509, EC 2.7.4.7). Catalysed by hydroxymethylpyrimidine/phosphomethylpyrimidine kinase: thiD (BN855_22360).
8) 4-Amino-5-hydroxymethyl-2-methylpyrimidine diphosphate + 2-(2-Carboxy-4-methylthiazol-5-yl)ethyl phosphate <=> Thiamin monophosphate. 4-Amino-5-hydroxymethyl-2-methylpyrimidine diphosphate + 2-(2-Carboxy-4-methylthiazol-5-yl)ethyl phosphate <=> Thiamin monophosphate + Diphosphate + CO2 (R10712, EC 2.5.1.3). Catalysed by thiamine-phosphate pyrophosphorylase: BN855_42290.
9) Thiamin monophosphate <=> Thiamin diphosphate. ATP + Thiamin monophosphate <=> ADP + Thiamin diphosphate (R00617, EC 2.7.4.16). Catalysed by thiamine-monophosphate kinase: thiL (BN855_4160).

## Reaction sequence 21
1) ADP <=> dADP. dADP + Thioredoxin disulfide + H2O <=> Thioredoxin + ADP (R02017, EC 1.17.4.1). Catalysed by ribonucleoside-diphosphate reductase alpha chain: BN855_23580, BN855_28460; ribonucleoside-diphosphate reductase beta chain: nrdB (BN855_23590), BN855_28470.
2) dADP <=> dATP. ATP + dADP <=> ADP + dATP (R01137, EC 2.7.4.6). Catalysed by nucleoside-diphosphate kinase: BN855_26120.
3) New starting compound: GDP <=> dGDP. dGDP + Thioredoxin disulfide + H2O <=> GDP + Thioredoxin (R02019, EC 1.17.4.1). Catalysed by ribonucleoside-diphosphate reductase alpha chain: BN855_23580, BN855_28460; ribonucleoside-diphosphate reductase beta chain: nrdB, BN855_28470.
4) dGDP <=> dGTP. ATP + dGDP <=> ADP + dGTP (R01857, EC 2.7.4.6). Catalysed by nucleoside-diphosphate kinase: BN855_26120.
5) New starting compound: CDP <=> dCDP. dCDP + Thioredoxin disulfide + H2O <=> Thioredoxin + CDP (R02024, EC 1.17.4.1). Catalysed by ribonucleoside-diphosphate reductase alpha chain: BN855_23580, BN855_28460; ribonucleoside-diphosphate reductase beta chain: nrdB, BN855_28470.
6) dCDP <=> dCTP. ATP + dCDP <=> ADP + dCTP (R02326, EC 2.7.4.6). Catalysed by nucleoside-diphosphate kinase: BN855_26120.
7) New starting compound: UDP <=> dUDP. dUDP + Thioredoxin disulfide + H2O <=> Thioredoxin + UDP (R02018, EC 1.17.4.1). Catalysed by ribonucleoside-diphosphate reductase alpha chain: BN855_23580, BN855_28460; ribonucleoside-diphosphate reductase beta chain: nrdB, BN855_28470.
8) dUDP <=> dUTP. ATP + dUDP <=> ADP + dUTP (R02331, EC 2.7.4.6). Catalysed by nucleoside-diphosphate kinase: BN855_26120.

## Reaction sequence 22
1) Oxaloacetate <=> Phosphoenolpyruvate. ATP + Oxaloacetate <=> ADP + Phosphoenolpyruvate + CO2 (R00341, EC 4.1.1.49). Catalysed by phosphoenolpyruvate carboxykinase (ATP): pckA (BN855_35790).
2) Phosphoenolpyruvate <=> 2-Phospho-D-glycerate. Reaction R00658 (eno), as in step 9 of reaction sequence 11.
3) 2-Phospho-D-glycerate <=> 3-Phospho-D-glycerate. Reaction R01518 (gpmA, pmgI, gpmB), as in step 8 of reaction sequence 11.
4) 3-Phospho-D-glycerate <=> 3-Phospho-D-glyceroyl phosphate. Reaction R01512 (pgk), as in step 7 of reaction sequence 11.
5) 3-Phospho-D-glyceroyl phosphate <=> D-Glyceraldehyde 3-phosphate. Reaction R01061 (BN855_13240), as in step 6 of reaction sequence 11.
6) D-Glyceraldehyde 3-phosphate <=> Glycerone phosphate. Reaction R01015 (tpiA), as in step 5 of reaction sequence 11.
7) Glycerone phosphate + D-Glyceraldehyde 3-phosphate <=> D-Fructose 1,6-bisphosphate. Reaction R01068 (fbaA, BN855_22310), as in step 4 of reaction sequence 11.
8) D-Fructose 1,6-bisphosphate <=> D-Fructose 6-phosphate. D-Fructose 1,6-bisphosphate + H2O <=> D-Fructose 6-phosphate + Orthophosphate (R00762, EC 3.1.3.11). Catalysed by fructose-1,6-bisphosphatase II: glpX1 (BN855_41610); fructose-1,6-bisphosphatase I: fbp (BN855_44880).

## Reaction sequence 23
1) L-Glutamyl-tRNA(Glu) <=> (S)-4-Amino-5-oxopentanoate. Reaction R04109 (hemA), as in step 2 of reaction sequence 8.
2) (S)-4-Amino-5-oxopentanoate <=> 5-Aminolevulinate. Reaction R02272 (hemL), as in step 3 of reaction sequence 8.
3) 5-Aminolevulinate <=> Porphobilinogen. Reaction R00036 (hemB), as in step 4 of reaction sequence 8.
4) Porphobilinogen <=> Hydroxymethylbilane. Reaction R00084 (hemC), as in step 5 of reaction sequence 8.
5) Hydroxymethylbilane <=> Uroporphyrinogen III. Reaction R03165 (hemD), as in step 6 of reaction sequence 8.
6) Uroporphyrinogen III <=> Precorrin 2. 2 S-Adenosyl-L-methionine + Uroporphyrinogen III <=> 2 S-Adenosyl-L-homocysteine + Precorrin 2 (R03194, EC 2.1.1.107). Catalysed by uroporphyrin-III C-methyltransferase / precorrin-2 dehydrogenase / sirohydrochlorin ferrochelatase: cysG (BN855_35560); uroporphyrin-III C-methyltransferase: BN855_40100.
7) Precorrin 2 <=> Sirohydrochlorin. Precorrin 2 + NAD+ <=> Sirohydrochlorin + NADH + H+ (R03947, EC 1.3.1.76). Catalysed by uroporphyrin-III C-methyltransferase / precorrin-2 dehydrogenase / sirohydrochlorin ferrochelatase: cysG.
8) Sirohydrochlorin <=> Siroheme. Siroheme + 2 H+ <=> Fe2+ + Sirohydrochlorin (R02864, EC 4.99.1.4). Catalysed by uroporphyrin-III C-methyltransferase / precorrin-2 dehydrogenase / sirohydrochlorin ferrochelatase: cysG.

## Reaction sequence 24
1) Chorismate <=> 4-Hydroxybenzoate. Reaction R01302 (BN855_43020), as in step 1 of reaction sequence 18.
2) 4-Hydroxybenzoate + all-trans-Polyprenyl diphosphate <=> 4-Hydroxy-3-polyprenylbenzoate. Reaction R05000 (BN855_43030), as in step 2 of reaction sequence 18.
3) 4-Hydroxy-3-polyprenylbenzoate <=> 2-Polyprenylphenol. Reaction R04985 (ubiD, BN855_24420, BN855_29640), as in step 3 of reaction sequence 18.
4) 2-Polyprenylphenol <=> 2-Polyprenyl-6-hydroxyphenol. 2-Polyprenylphenol + Prephenate + Acceptor <=> 2-Polyprenyl-6-hydroxyphenol + Phenylpyruvate + CO2 + Reduced acceptor (R13439, EC 1.97.1.15). Catalysed by 2-(all-trans-polyprenyl)phenol 6-hydroxylase (prephenate) UbiU: BN855_33550; 2-(all-trans-polyprenyl)phenol 6-hydroxylase (prephenate) UbiV: BN855_33560.
5) 2-Polyprenyl-6-hydroxyphenol <=> 2-Polyprenyl-6-methoxyphenol. Reaction R08769 (BN855_23570), as in step 5 of reaction sequence 18.
6) 2-Polyprenyl-6-methoxyphenol <=> 2-Methoxy-6-all-trans-polyprenyl-1,4-benzoquinol. 2-Polyprenyl-6-methoxyphenol + Prephenate + Acceptor <=> 2-Methoxy-6-all-trans-polyprenyl-1,4-benzoquinol + Phenylpyruvate + CO2 + Reduced acceptor (R13440, EC 1.97.1.15). Catalysed by 2-(all-trans-polyprenyl)phenol 6-hydroxylase (prephenate) UbiU: BN855_33550; 2-(all-trans-polyprenyl)phenol 6-hydroxylase (prephenate) UbiV: BN855_33560.
7) 2-Methoxy-6-all-trans-polyprenyl-1,4-benzoquinol <=> 5-Methoxy-2-methyl-3-(all-trans-polyprenyl)benzene-1,4-diol. Reaction R09737 (BN855_40420), as in step 7 of reaction sequence 18.
8) 5-Methoxy-2-methyl-3-(all-trans-polyprenyl)benzene-1,4-diol <=> 3-Demethylubiquinol. 5-Methoxy-2-methyl-3-(all-trans-polyprenyl)benzene-1,4-diol + Prephenate + Acceptor <=> 3-Demethylubiquinol + Phenylpyruvate + CO2 + Reduced acceptor (R13441, EC 1.97.1.15). Catalysed by 2-(all-trans-polyprenyl)phenol 6-hydroxylase (prephenate) UbiU: BN855_33550; 2-(all-trans-polyprenyl)phenol 6-hydroxylase (prephenate) UbiV: BN855_33560.
9) 3-Demethylubiquinol <=> Ubiquinol. Reaction R12657 (BN855_23570), as in step 9 of reaction sequence 18.

## Reaction sequence 25
1) GTP <=> Formamidopyrimidine nucleoside triphosphate. Reaction R00428 (folE), as in step 1 of reaction sequence 3.
2) Formamidopyrimidine nucleoside triphosphate <=> 2,5-Diaminopyrimidine nucleoside triphosphate. Reaction R05046 (folE), as in step 2 of reaction sequence 3.
3) 2,5-Diaminopyrimidine nucleoside triphosphate <=> 2,5-Diamino-6-(5'-triphosphoryl-3',4'-trihydroxy-2'-oxopentyl)-amino-4-oxopyrimidine. Reaction R05048 (folE), as in step 3 of reaction sequence 3.
4) 2,5-Diamino-6-(5'-triphosphoryl-3',4'-trihydroxy-2'-oxopentyl)-amino-4-oxopyrimidine <=> 7,8-Dihydroneopterin 3'-triphosphate. Reaction R04639 (folE), as in step 4 of reaction sequence 3.
5) 7,8-Dihydroneopterin 3'-triphosphate <=> 6-Carboxy-5,6,7,8-tetrahydropterin. 7,8-Dihydroneopterin 3'-triphosphate + H2O <=> 6-Carboxy-5,6,7,8-tetrahydropterin + Acetaldehyde + Triphosphate (R09959, EC 4.1.2.50). Catalysed by 6-pyruvoyltetrahydropterin/6-carboxytetrahydropterin synthase: BN855_29990.
6) 6-Carboxy-5,6,7,8-tetrahydropterin <=> 7-Carboxy-7-carbaguanine. 6-Carboxy-5,6,7,8-tetrahydropterin <=> 7-Carboxy-7-carbaguanine + Ammonia (R10002, EC 4.3.99.3). Catalysed by 7-carboxy-7-deazaguanine synthase: ygcF (BN855_30050).
7) 7-Carboxy-7-carbaguanine <=> 7-Cyano-7-carbaguanine. 2 ATP + Ammonia + 7-Carboxy-7-carbaguanine <=> 2 AMP + 2 Diphosphate + 7-Cyano-7-carbaguanine (R09978, EC 6.3.4.20). Catalysed by 7-cyano-7-deazaguanine synthase: BN855_4530.
8) 7-Cyano-7-carbaguanine <=> 7-Aminomethyl-7-carbaguanine. 7-Aminomethyl-7-carbaguanine + 2 NADP+ <=> 7-Cyano-7-carbaguanine + 2 NADPH + 2 H+ (R07605, EC 1.7.1.13). Catalysed by 7-cyano-7-deazaguanine reductase: queF (BN855_30280).

## Reaction sequence 26
1) Phosphoenolpyruvate + D-Erythrose 4-phosphate <=> 2-Dehydro-3-deoxy-D-arabino-heptonate 7-phosphate. Phosphoenolpyruvate + D-Erythrose 4-phosphate + H2O <=> 2-Dehydro-3-deoxy-D-arabino-heptonate 7-phosphate + Orthophosphate (R01826, EC 2.5.1.54). Catalysed by 3-deoxy-7-phosphoheptulonate synthase: aroH (BN855_13830), aroF (BN855_27630), aroG (BN855_7320).
2) 2-Dehydro-3-deoxy-D-arabino-heptonate 7-phosphate <=> 3-Dehydroquinate. 2-Dehydro-3-deoxy-D-arabino-heptonate 7-phosphate <=> 3-Dehydroquinate + Orthophosphate (R03083, EC 4.2.3.4). Catalysed by 3-dehydroquinate synthase: aroB (BN855_35640).
3) 3-Dehydroquinate <=> 3-Dehydroshikimate. 3-Dehydroquinate <=> 3-Dehydroshikimate + H2O (R03084, EC 4.2.1.10). Catalysed by 3-dehydroquinate dehydratase I: aroD (BN855_13960).
4) 3-Dehydroshikimate <=> Shikimate. Shikimate + NADP+ <=> 3-Dehydroshikimate + NADPH + H+ (R02413, EC 1.1.1.25, 1.1.1.282). Catalysed by shikimate dehydrogenase: aroE (BN855_34780), BN855_39450; quinate/shikimate dehydrogenase: BN855_13970.
5) Shikimate <=> Shikimate 3-phosphate. ATP + Shikimate <=> ADP + Shikimate 3-phosphate (R02412, EC 2.7.1.71). Catalysed by shikimate kinase: aroK (BN855_35650), aroL (BN855_3830).
6) Shikimate 3-phosphate <=> 5-O-(1-Carboxyvinyl)-3-phosphoshikimate. Phosphoenolpyruvate + Shikimate 3-phosphate <=> Orthophosphate + 5-O-(1-Carboxyvinyl)-3-phosphoshikimate (R03460, EC 2.5.1.19). Catalysed by 3-phosphoshikimate 1-carboxyvinyltransferase: aroA (BN855_9180).
7) 5-O-(1-Carboxyvinyl)-3-phosphoshikimate <=> Chorismate. 5-O-(1-Carboxyvinyl)-3-phosphoshikimate <=> Chorismate + Orthophosphate (R01714, EC 4.2.3.5). Catalysed by chorismate synthase: BN855_24700.

## Reaction sequence 27
1) D-Erythrose 4-phosphate <=> 4-Phospho-D-erythronate. D-Erythrose 4-phosphate + NAD+ + H2O <=> 4-Phospho-D-erythronate + NADH + H+ (R01825, EC 1.2.1.72). Catalysed by D-erythrose 4-phosphate dehydrogenase: epd (BN855_31400).
2) 4-Phospho-D-erythronate <=> 2-Oxo-3-hydroxy-4-phosphobutanoate. 4-Phospho-D-erythronate + NAD+ <=> 2-Oxo-3-hydroxy-4-phosphobutanoate + NADH + H+ (R04210, EC 1.1.1.290). Catalysed by erythronate-4-phosphate dehydrogenase: pdxB (BN855_24560).
3) 2-Oxo-3-hydroxy-4-phosphobutanoate <=> O-Phospho-4-hydroxy-L-threonine. O-Phospho-4-hydroxy-L-threonine + 2-Oxoglutarate <=> 2-Oxo-3-hydroxy-4-phosphobutanoate + L-Glutamate (R05085, EC 2.6.1.52). Catalysed by phosphoserine aminotransferase: serC (BN855_9170).
4) O-Phospho-4-hydroxy-L-threonine <=> 2-Amino-3-oxo-4-phosphonooxybutyrate. O-Phospho-4-hydroxy-L-threonine + NAD+ <=> 2-Amino-3-oxo-4-phosphonooxybutyrate + NADH + H+ (R05681, EC 1.1.1.262). Catalysed by 4-hydroxythreonine-4-phosphate dehydrogenase: pdxA (BN855_950).
5) 2-Amino-3-oxo-4-phosphonooxybutyrate <=> 3-Amino-2-oxopropyl phosphate. 2-Amino-3-oxo-4-phosphonooxybutyrate <=> 3-Amino-2-oxopropyl phosphate + CO2 (R07406, EC 1.1.1.262). Catalysed by 4-hydroxythreonine-4-phosphate dehydrogenase: pdxA.
6) 3-Amino-2-oxopropyl phosphate <=> Pyridoxine phosphate. 3-Amino-2-oxopropyl phosphate + 1-Deoxy-D-xylulose 5-phosphate <=> Pyridoxine phosphate + Orthophosphate + 2 H2O (R05838, EC 2.6.99.2). Catalysed by pyridoxine 5-phosphate synthase: BN855_26680.
7) Pyridoxine phosphate <=> Pyridoxal phosphate. Pyridoxine phosphate + Oxygen <=> Hydrogen peroxide + Pyridoxal phosphate (R00278, EC 1.4.3.5). Catalysed by pyridoxamine 5'-phosphate oxidase: pdxH (BN855_14840).

## Reaction sequence 28
1) L-Lysine <=> Cadaverine. L-Lysine <=> Cadaverine + CO2 (R00462, EC 4.1.1.18). Catalysed by lysine decarboxylase: ldcC (BN855_2500), BN855_26490.
2) Cadaverine <=> 5-Aminopentanal. Cadaverine + 2-Oxoglutarate <=> 5-Aminopentanal + L-Glutamate (R12214, EC 2.6.1.82). Catalysed by putrescine aminotransferase: ygjG (BN855_32980).
3) 5-Aminopentanal <=> 5-Aminopentanoate. 5-Aminopentanal + NAD+ + H2O <=> 5-Aminopentanoate + NADH + H+ (R12215, EC 1.2.1.19). Catalysed by aminobutyraldehyde dehydrogenase: ydcW (BN855_16440).
4) 5-Aminopentanoate <=> 5-Oxopentanoate. 5-Aminopentanoate + 2-Oxoglutarate <=> 5-Oxopentanoate + L-Glutamate (R02274, EC 2.6.1.48). Catalysed by 4-aminobutyrate aminotransferase / (S)-3-amino-2-methylpropionate transaminase / 5-aminovalerate transaminase: gabT (BN855_28280).
5) 5-Oxopentanoate <=> Glutarate. 5-Oxopentanoate + NAD+ + H2O <=> Glutarate + NADH + H+ (R02401, EC 1.2.1.20). Catalysed by succinate-semialdehyde dehydrogenase / glutarate-semialdehyde dehydrogenase: BN855_28270, BN855_45930.
6) Glutarate + 2-Oxoglutarate <=> (S)-2-Hydroxyglutarate + Succinate. Glutarate + 2-Oxoglutarate + Oxygen <=> (S)-2-Hydroxyglutarate + Succinate + CO2 (R12216, EC 1.14.11.64). Catalysed by glutarate dioxygenase: BN855_28250.
7) (S)-2-Hydroxyglutarate <=> 2-Oxoglutarate. (S)-2-Hydroxyglutarate + Quinone <=> 2-Oxoglutarate + Hydroquinone (R12217, EC 1.1.5.13). Catalysed by (S)-2-hydroxyglutarate dehydrogenase: BN855_28260.

## Reaction sequence 29
1) D-Fructose 6-phosphate <=> D-Glucosamine 6-phosphate. L-Glutamine + D-Fructose 6-phosphate <=> L-Glutamate + D-Glucosamine 6-phosphate (R00768, EC 2.6.1.16). Catalysed by glutamine---fructose-6-phosphate transaminase (isomerizing): glmS (BN855_39470).
2) D-Glucosamine 6-phosphate <=> alpha-D-Glucosamine 1-phosphate. alpha-D-Glucosamine 1-phosphate <=> D-Glucosamine 6-phosphate (R02060, EC 5.4.2.10). Catalysed by phosphoglucosamine mutase: BN855_33710.
3) alpha-D-Glucosamine 1-phosphate <=> N-Acetyl-alpha-D-glucosamine 1-phosphate. Acetyl-CoA + alpha-D-Glucosamine 1-phosphate <=> CoA + N-Acetyl-alpha-D-glucosamine 1-phosphate (R05332, EC 2.3.1.157). Catalysed by bifunctional UDP-N-acetylglucosamine pyrophosphorylase / glucosamine-1-phosphate N-acetyltransferase: glmU (BN855_39480).
4) N-Acetyl-alpha-D-glucosamine 1-phosphate <=> UDP-N-acetyl-alpha-D-glucosamine. UTP + N-Acetyl-alpha-D-glucosamine 1-phosphate <=> Diphosphate + UDP-N-acetyl-alpha-D-glucosamine (R00416, EC 2.7.7.23). Catalysed by bifunctional UDP-N-acetylglucosamine pyrophosphorylase / glucosamine-1-phosphate N-acetyltransferase: glmU.
5) UDP-N-acetyl-alpha-D-glucosamine <=> UDP-N-acetyl-3-(1-carboxyvinyl)-D-glucosamine. Phosphoenolpyruvate + UDP-N-acetyl-alpha-D-glucosamine <=> UDP-N-acetyl-3-(1-carboxyvinyl)-D-glucosamine + Orthophosphate (R00660, EC 2.5.1.7). Catalysed by UDP-N-acetylglucosamine 1-carboxyvinyltransferase: murA (BN855_33850).
6) UDP-N-acetyl-3-(1-carboxyvinyl)-D-glucosamine <=> UDP-N-acetylmuramate. UDP-N-acetylmuramate + NAD+ <=> UDP-N-acetyl-3-(1-carboxyvinyl)-D-glucosamine + NADH + H+ (R03191, EC 1.3.1.98). Catalysed by UDP-N-acetylmuramate dehydrogenase: murB (BN855_42090). Alternatively: UDP-N-acetylmuramate + NADP+ <=> UDP-N-acetyl-3-(1-carboxyvinyl)-D-glucosamine + NADPH + H+ (R03192, EC 1.3.1.98). Catalysed by UDP-N-acetylmuramate dehydrogenase: murB.

## Reaction sequence 30 (genes listed for only part of it)
1) Oxaloacetate + Propanoyl-CoA <=> 2-Methylcitrate. 2-Methylcitrate + CoA <=> Propanoyl-CoA + Oxaloacetate + H2O (R00931, EC 2.3.3.5). Catalysed by 2-methylcitrate synthase: prpC.
2) 2-Methylcitrate <=> 2-Methyl-trans-aconitate. Reaction R11263. No gene is listed for this step.
3) 2-Methyl-trans-aconitate <=> (Z)-But-2-ene-1,2,3-tricarboxylate. Reaction R11264. No gene is listed for this step.
* Alternative to steps 2-3: 2-Methylcitrate <=> (Z)-But-2-ene-1,2,3-tricarboxylate. 2-Methylcitrate <=> (Z)-But-2-ene-1,2,3-tricarboxylate + H2O (R04424, EC 4.2.1.79). Catalysed by 2-methylcitrate dehydratase: prpD (BN855_3620).
4) (Z)-But-2-ene-1,2,3-tricarboxylate <=> (2S,3R)-3-Hydroxybutane-1,2,3-tricarboxylate. (2S,3R)-3-Hydroxybutane-1,2,3-tricarboxylate <=> (Z)-But-2-ene-1,2,3-tricarboxylate + H2O (R04425, EC 4.2.1.99). Catalysed by aconitate hydratase 2 / 2-methylisocitrate dehydratase: acnB; aconitate hydratase A / 2-methylisocitrate dehydratase: acnA.
5) (2S,3R)-3-Hydroxybutane-1,2,3-tricarboxylate <=> Succinate. (2S,3R)-3-Hydroxybutane-1,2,3-tricarboxylate <=> Pyruvate + Succinate (R00409, EC 4.1.3.30). Catalysed by isocitrate/methylisocitrate lyase: BN855_42460; methylisocitrate lyase: prpB (BN855_3600).

Name of this pathway: Metabolic pathways - Salmonella enterica subsp. enterica serovar Bovismorbificans
KEGG pathway senb01100
